Pathway: Metabolic pathways - Planococcus faecalis (part 4 of 7)
KEGG pathway pfae01100
Organism: Planococcus faecalis (Prokaryotes > Bacteria > Bacilli > Planococcus)
Projected from a reference pathway through KEGG orthologs, so not all of it need apply to this organism.

## Leucine degradation, leucine => acetoacetate + acetyl-CoA (module M00036, partly present)
7) 3-Methylglutaconyl-CoA <=> (S)-3-Hydroxy-3-methylglutaryl-CoA. Reaction R02085. No gene is listed for this step.
8) (S)-3-Hydroxy-3-methylglutaryl-CoA <=> Acetoacetate. (S)-3-Hydroxy-3-methylglutaryl-CoA <=> Acetyl-CoA + Acetoacetate (R01360, EC 4.1.3.4). Catalysed by hydroxymethylglutaryl-CoA lyase: AJGP001_10600, AJGP001_14980.

## PreQ1 biosynthesis, GTP => 7-Aminomethyl-7-deazaguanine (module M00988, partly present)
1) GTP <=> Formamidopyrimidine nucleoside triphosphate. Reaction R00428 (AJGP001_10390), as in step 1 of module M00126.
2) Formamidopyrimidine nucleoside triphosphate <=> 2,5-Diaminopyrimidine nucleoside triphosphate. Reaction R05046 (AJGP001_10390), as in step 2 of module M00126.
3) 2,5-Diaminopyrimidine nucleoside triphosphate <=> 2,5-Diamino-6-(5'-triphosphoryl-3',4'-trihydroxy-2'-oxopentyl)-amino-4-oxopyrimidine. Reaction R05048 (AJGP001_10390), as in step 3 of module M00126.
4) 2,5-Diamino-6-(5'-triphosphoryl-3',4'-trihydroxy-2'-oxopentyl)-amino-4-oxopyrimidine <=> 7,8-Dihydroneopterin 3'-triphosphate. Reaction R04639 (AJGP001_10390), as in step 4 of module M00126.
5) 7,8-Dihydroneopterin 3'-triphosphate <=> 6-Carboxy-5,6,7,8-tetrahydropterin. Reaction R09959. No gene is listed for this step.
6) 6-Carboxy-5,6,7,8-tetrahydropterin <=> 7-Carboxy-7-carbaguanine. 6-Carboxy-5,6,7,8-tetrahydropterin <=> 7-Carboxy-7-carbaguanine + Ammonia (R10002, EC 4.3.99.3). Catalysed by 7-carboxy-7-deazaguanine synthase: AJGP001_06665.
7) 7-Carboxy-7-carbaguanine <=> 7-Cyano-7-carbaguanine. 2 ATP + Ammonia + 7-Carboxy-7-carbaguanine <=> 2 AMP + 2 Diphosphate + 7-Cyano-7-carbaguanine (R09978, EC 6.3.4.20). Catalysed by 7-cyano-7-deazaguanine synthase: AJGP001_06675.
8) 7-Cyano-7-carbaguanine <=> 7-Aminomethyl-7-carbaguanine. 7-Aminomethyl-7-carbaguanine + 2 NADP+ <=> 7-Cyano-7-carbaguanine + 2 NADPH + 2 H+ (R07605, EC 1.7.1.13). Catalysed by 7-cyano-7-deazaguanine reductase: AJGP001_01390.

## Methylcitrate cycle (module M00982, partly present)
1) Oxaloacetate + Propanoyl-CoA <=> 2-Methylcitrate. 2-Methylcitrate + CoA <=> Propanoyl-CoA + Oxaloacetate + H2O (R00931, EC 2.3.3.5). Catalysed by 2-methylcitrate synthase: AJGP001_06750.
2) 2-Methylcitrate <=> 2-Methyl-trans-aconitate. Reaction R11263. No gene is listed for this step.
3) 2-Methyl-trans-aconitate <=> (Z)-But-2-ene-1,2,3-tricarboxylate. Reaction R11264. No gene is listed for this step.
4) (Z)-But-2-ene-1,2,3-tricarboxylate <=> (2S,3R)-3-Hydroxybutane-1,2,3-tricarboxylate. (2S,3R)-3-Hydroxybutane-1,2,3-tricarboxylate <=> (Z)-But-2-ene-1,2,3-tricarboxylate + H2O (R04425, EC 4.2.1.99). Catalysed by aconitate hydratase A / 2-methylisocitrate dehydratase: AJGP001_08195.
5) (2S,3R)-3-Hydroxybutane-1,2,3-tricarboxylate <=> Succinate. (2S,3R)-3-Hydroxybutane-1,2,3-tricarboxylate <=> Pyruvate + Succinate (R00409, EC 4.1.3.30). Catalysed by isocitrate/methylisocitrate lyase: AJGP001_08980.
6) Succinate <=> Fumarate. Reaction R02164 (AJGP001_07010, AJGP001_07015, AJGP001_09625, AJGP001_07005), as in step 8 of module M00009.
7) Fumarate <=> (S)-Malate. Reaction R01082 (AJGP001_14960, AJGP001_14955, AJGP001_02165), as in step 9 of module M00009.
8) (S)-Malate <=> Oxaloacetate. Reaction R00342 (AJGP001_06760), as in step 10 of module M00009. Alternatively: Reaction R00361 (AJGP001_16950), as in step 10 of module M00009.

## De novo pyrimidine biosynthesis, glutamine (+ PRPP) => UMP (module M00051, partly present)
1) L-Glutamine <=> Carbamoyl phosphate. 2 ATP + L-Glutamine + HCO3- + H2O <=> 2 ADP + Orthophosphate + L-Glutamate + Carbamoyl phosphate (R00575, EC 6.3.5.5). Catalysed by carbamoyl-phosphate synthase large subunit: AJGP001_00305, AJGP001_11610; carbamoyl-phosphate synthase small subunit: AJGP001_00310, AJGP001_11615.
2) Carbamoyl phosphate <=> N-Carbamoyl-L-aspartate. Carbamoyl phosphate + L-Aspartate <=> Orthophosphate + N-Carbamoyl-L-aspartate (R01397, EC 2.1.3.2). Catalysed by aspartate carbamoyltransferase catalytic subunit: AJGP001_11625.
3) N-Carbamoyl-L-aspartate <=> (S)-Dihydroorotate. (S)-Dihydroorotate + H2O <=> N-Carbamoyl-L-aspartate (R01993, EC 3.5.2.3). Catalysed by dihydroorotase: AJGP001_11620.
4) (S)-Dihydroorotate <=> Orotate. (S)-Dihydroorotate + NAD+ <=> Orotate + H+ + NADH (R01869, EC 1.3.1.14). Catalysed by dihydroorotate dehydrogenase electron transfer subunit: AJGP001_11605; dihydroorotate dehydrogenase (NAD+) catalytic subunit: AJGP001_11600.
5) Orotate + 5-Phospho-alpha-D-ribose 1-diphosphate <=> Orotidine 5'-phosphate. Orotidine 5'-phosphate + Diphosphate <=> Orotate + 5-Phospho-alpha-D-ribose 1-diphosphate (R01870, EC 2.4.2.10). Catalysed by orotate phosphoribosyltransferase: AJGP001_11590.
6) Orotidine 5'-phosphate <=> UMP. Orotidine 5'-phosphate <=> UMP + CO2 (R00965, EC 4.1.1.23). Catalysed by orotidine-5'-phosphate decarboxylase: AJGP001_11595.

## Pyrimidine deoxyribonucleotide biosynthesis, UDP => dTTP (module M00938, partly present)
1) UDP <=> dUDP. Reaction R02018 (AJGP001_07910, AJGP001_16525, AJGP001_16520), as in step 7 of module M00053.
2) dUDP <=> dUTP. Reaction R02331 (AJGP001_10365), as in step 8 of module M00053.
3) dUTP <=> dUMP. Reaction R02100. No gene is listed for this step.
4) dUMP <=> dTMP. dUMP + 5,10-Methylenetetrahydrofolate <=> Dihydrofolate + dTMP (R02101, EC 2.1.1.45). Catalysed by thymidylate synthase: AJGP001_09315.
5) dTMP <=> dTDP. ATP + dTMP <=> ADP + dTDP (R02094, EC 2.7.4.9). Catalysed by dTMP kinase: AJGP001_00165.
6) dTDP <=> dTTP. ATP + dTDP <=> ADP + dTTP (R02093, EC 2.7.4.6). Catalysed by nucleoside-diphosphate kinase: AJGP001_10365.

## NAD biosynthesis, tryptophan => quinolinate => NAD (module M00912, partly present)
1) L-Tryptophan <=> L-Formylkynurenine. L-Tryptophan + Oxygen <=> L-Formylkynurenine (R00678, EC 1.13.11.11). Catalysed by tryptophan 2,3-dioxygenase: AJGP001_14380.
2) L-Formylkynurenine <=> L-Kynurenine. L-Formylkynurenine + H2O <=> Formate + L-Kynurenine (R01959, EC 3.5.1.9). Catalysed by arylformamidase: AJGP001_05250.
3) L-Kynurenine <=> 3-Hydroxy-L-kynurenine. Reaction R01960. No gene is listed for this step.
4) 3-Hydroxy-L-kynurenine <=> 3-Hydroxyanthranilate. 3-Hydroxy-L-kynurenine + H2O <=> 3-Hydroxyanthranilate + L-Alanine (R02668, EC 3.7.1.3). Catalysed by kynureninase: AJGP001_05245.
5) 3-Hydroxyanthranilate <=> 2-Amino-3-carboxymuconate semialdehyde. Reaction R02665. No gene is listed for this step.
6) 2-Amino-3-carboxymuconate semialdehyde <=> Quinolinate. Quinolinate + H2O <=> 2-Amino-3-carboxymuconate semialdehyde (R04293). Non-enzymatic.
7) Quinolinate <=> Nicotinate D-ribonucleotide. Reaction R03348. No gene is listed for this step.
8) Nicotinate D-ribonucleotide <=> Deamino-NAD+. ATP + Nicotinate D-ribonucleotide <=> Diphosphate + Deamino-NAD+ (R03005, EC 2.7.7.18). Catalysed by nicotinate-nucleotide adenylyltransferase: nadD (AJGP001_07500).
9) Deamino-NAD+ <=> NAD+. ATP + Deamino-NAD+ + Ammonia <=> AMP + Diphosphate + NAD+ (R00189, EC 6.3.1.5). Catalysed by NAD+ synthase: AJGP001_04535.

## NAD biosynthesis, aspartate => quinolinate => NAD (module M00115, partly present)
1) L-Aspartate <=> Iminoaspartate. L-Aspartate + NAD+ <=> Iminoaspartate + NADH + H+ (R07410, EC 1.4.1.21). Catalysed by aspartate dehydrogenase: AJGP001_03915. Alternatively: L-Aspartate + NADP+ <=> Iminoaspartate + NADPH + H+ (R07407, EC 1.4.1.21). Catalysed by aspartate dehydrogenase: AJGP001_03915.
2) Iminoaspartate <=> Quinolinate. Reaction R04292. No gene is listed for this step.
3) Quinolinate <=> Nicotinate D-ribonucleotide. Reaction R03348. No gene is listed for this step.
4) Nicotinate D-ribonucleotide <=> Deamino-NAD+. Reaction R03005 (nadD), as in step 8 of module M00912.
5) Deamino-NAD+ <=> NAD+. Reaction R00189 (AJGP001_04535), as in step 9 of module M00912.

## Adenine ribonucleotide degradation, AMP => Urate (module M00958, partly present)
1) AMP <=> IMP. Reaction R00181. No gene is listed for this step.
2) IMP <=> Inosine. IMP + H2O <=> Inosine + Orthophosphate (R01126, EC 3.1.3.5). Catalysed by 5'-nucleotidase: AJGP001_05790.
3) From the substrate of step 1: AMP <=> Adenosine. AMP + H2O <=> Adenosine + Orthophosphate (R00183, EC 3.1.3.5). Catalysed by 5'-nucleotidase: AJGP001_05790.
4) Adenosine <=> Inosine. Adenosine + H2O <=> Inosine + Ammonia (R01560, EC 3.5.4.4). Catalysed by purine-nucleoside/S-methyl-5'-thioadenosine phosphorylase / adenosine deaminase: AJGP001_08910.
5) Inosine <=> Hypoxanthine. Inosine + Orthophosphate <=> Hypoxanthine + alpha-D-Ribose 1-phosphate (R01863, EC 2.4.2.1). Catalysed by purine-nucleoside phosphorylase: AJGP001_09270, AJGP001_09610; purine-nucleoside/S-methyl-5'-thioadenosine phosphorylase / adenosine deaminase: AJGP001_08910.
6) Hypoxanthine <=> Xanthine. Reaction R01768 or R01769. No gene is listed for this step.
7) Xanthine <=> Urate. Reaction R02103 or R02107. No gene is listed for this step.

## Staphyloxanthin biosynthesis, bacteria, farnesyl-PP => staphyloxanthin (module M01038, partly present)
1) trans,trans-Farnesyl diphosphate <=> Presqualene diphosphate. 2 trans,trans-Farnesyl diphosphate <=> Diphosphate + Presqualene diphosphate (R00702, EC 2.5.1.21, 2.5.1.96). Catalysed by farnesyl-diphosphate farnesyltransferase: AJGP001_02570; 4,4'-diapophytoene synthase: AJGP001_15435.
2) Presqualene diphosphate <=> 4,4'-Diapophytoene. Presqualene diphosphate <=> 4,4'-Diapophytoene + Diphosphate (R09793, EC 2.5.1.96). Catalysed by 4,4'-diapophytoene synthase: AJGP001_15435.
3) 4,4'-Diapophytoene <=> 4,4'-Diaponeurosporene. 4,4'-Diapophytoene + 3 FAD <=> 4,4'-Diaponeurosporene + 3 FADH2 (R07653, EC 1.3.8.2). Catalysed by 4,4'-diapophytoene desaturase: AJGP001_15445.
4) 4,4'-Diaponeurosporene <=> 4,4'-Diaponeurosporen-4-al. 4,4'-Diaponeurosporene + 2 Reduced acceptor + 2 Oxygen <=> 4,4'-Diaponeurosporen-4-al + 2 Acceptor + 3 H2O (R09727, EC 1.14.99.44). Catalysed by diapolycopene oxygenase: AJGP001_03885, AJGP001_15430.
5) 4,4'-Diaponeurosporen-4-al <=> 4,4'-Diaponeurosporenic acid. 4,4'-Diaponeurosporen-4-al + Reduced acceptor + Oxygen <=> 4,4'-Diaponeurosporenic acid + Acceptor + H2O (R09728, EC 1.2.99.-). Catalysed by diapolycopene oxygenase: AJGP001_03885, AJGP001_15430.
6) 4,4'-Diaponeurosporenic acid <=> Glucosyl-4,4'-diaponeurosporenoate. Reaction R07655. No gene is listed for this step.
7) Glucosyl-4,4'-diaponeurosporenoate <=> Staphyloxanthin (R07656, EC 2.3.1.-). Catalysed by glycosyl-4,4'-diaponeurosporenoate acyltransferase: AJGP001_10015.

## Phenylalanine biosynthesis, chorismate => phenylpyruvate => phenylalanine (module M00024, partly present)
1) Chorismate <=> Prephenate (R01715, EC 5.4.99.5). Catalysed by chorismate mutase: AJGP001_10350; chorismate mutase: AJGP001_07270; 3-deoxy-7-phosphoheptulonate synthase / chorismate mutase: AJGP001_06520.
2) Prephenate <=> Phenylpyruvate. Prephenate <=> Phenylpyruvate + H2O + CO2 (R01373, EC 4.2.1.51). Catalysed by prephenate dehydratase: AJGP001_07275.
3) Phenylpyruvate <=> L-Phenylalanine. L-Phenylalanine + 2-Oxoglutarate <=> Phenylpyruvate + L-Glutamate (R00694, EC 2.6.1.1, 2.6.1.9). Catalysed by aspartate aminotransferase: AJGP001_10235; histidinol-phosphate aminotransferase: AJGP001_01495.

## Tyrosine biosynthesis, chorismate => HPP => tyrosine (module M00025, partly present)
1) Chorismate <=> Prephenate. Reaction R01715 (AJGP001_10350, AJGP001_07270, AJGP001_06520), as in step 1 of module M00024.
2) Prephenate <=> 3-(4-Hydroxyphenyl)pyruvate. Prephenate + NAD+ <=> 3-(4-Hydroxyphenyl)pyruvate + CO2 + NADH + H+ (R01728, EC 1.3.1.12). Catalysed by prephenate dehydrogenase: AJGP001_10345.
3) 3-(4-Hydroxyphenyl)pyruvate <=> L-Tyrosine. L-Tyrosine + 2-Oxoglutarate <=> 3-(4-Hydroxyphenyl)pyruvate + L-Glutamate (R00734, EC 2.6.1.1, 2.6.1.9). Catalysed by aspartate aminotransferase: AJGP001_10235; histidinol-phosphate aminotransferase: AJGP001_01495.

## Propanoyl-CoA metabolism, propanoyl-CoA => succinyl-CoA (module M00741, partly present)
1) Propanoyl-CoA <=> (S)-Methylmalonyl-CoA. ATP + Propanoyl-CoA + HCO3- <=> ADP + Orthophosphate + (S)-Methylmalonyl-CoA (R01859, EC 6.4.1.3). Catalysed by propionyl-CoA carboxylase beta subunit: AJGP001_08075.
2) (S)-Methylmalonyl-CoA <=> (R)-Methylmalonyl-CoA. (R)-Methylmalonyl-CoA <=> (S)-Methylmalonyl-CoA (R02765, EC 5.1.99.1). Catalysed by methylmalonyl-CoA/ethylmalonyl-CoA epimerase: AJGP001_08070.
3) (R)-Methylmalonyl-CoA <=> Succinyl-CoA (R00833, EC 5.4.99.2). Catalysed by methylmalonyl-CoA mutase: AJGP001_08045, AJGP001_08050.

## Isoleucine biosynthesis, pyruvate => 2-oxobutanoate (module M00535, partly present)
1) Pyruvate <=> (R)-2-Methylmalate. Reaction R07399. No gene is listed for this step.
2) (R)-2-Methylmalate <=> 2-Methylmaleate. (R)-2-Methylmalate <=> 2-Methylmaleate + H2O (R03896, EC 4.2.1.35). Catalysed by 3-isopropylmalate/(R)-2-methylmalate dehydratase large subunit: AJGP001_00655; 3-isopropylmalate/(R)-2-methylmalate dehydratase small subunit: AJGP001_00660.
3) 2-Methylmaleate <=> D-erythro-3-Methylmalate. 2-Methylmaleate + H2O <=> D-erythro-3-Methylmalate (R03898, EC 4.2.1.35). Catalysed by 3-isopropylmalate/(R)-2-methylmalate dehydratase large subunit: AJGP001_00655; 3-isopropylmalate/(R)-2-methylmalate dehydratase small subunit: AJGP001_00660.
4) D-erythro-3-Methylmalate <=> 2-Oxobutanoate. 2-Oxobutanoate + CO2 + NADH + H+ <=> D-erythro-3-Methylmalate + NAD+ (R00994, EC 1.1.1.85). Catalysed by 3-isopropylmalate dehydrogenase: AJGP001_00650.

## Betaine degradation, bacteria, betaine => pyruvate (module M00975, partly present)
1) Betaine <=> N,N-Dimethylglycine. Reaction R13016. No gene is listed for this step.
2) N,N-Dimethylglycine <=> Sarcosine. Reaction R01564 or R01565 or R13028. No gene is listed for this step.
3) Sarcosine <=> Glycine. Sarcosine + H2O + Oxygen <=> Glycine + Formaldehyde + Hydrogen peroxide (R00610, EC 1.5.3.1). Catalysed by sarcosine oxidase: AJGP001_09680.
4) Glycine <=> L-Serine. Reaction R00945 (AJGP001_13945), as in step 1 of module M00140.
5) L-Serine <=> Pyruvate. L-Serine <=> Pyruvate + Ammonia (R00220, EC 4.3.1.17, 4.3.1.19). Catalysed by L-serine dehydratase: AJGP001_11460, AJGP001_11465; threonine dehydratase: AJGP001_01850, AJGP001_08235.

## Guanine ribonucleotide degradation, GMP => Urate (module M00959, partly present)
1) GMP <=> Guanosine. GMP + H2O <=> Guanosine + Orthophosphate (R01227, EC 3.1.3.5). Catalysed by 5'-nucleotidase: AJGP001_05790.
2) Guanosine <=> Guanine. Guanosine + Orthophosphate <=> Guanine + alpha-D-Ribose 1-phosphate (R02147, EC 2.4.2.1). Catalysed by purine-nucleoside phosphorylase: AJGP001_09270, AJGP001_09610; purine-nucleoside/S-methyl-5'-thioadenosine phosphorylase / adenosine deaminase: AJGP001_08910.
3) Guanine <=> Xanthine. Guanine + H2O <=> Xanthine + Ammonia (R01676, EC 3.5.4.3). Catalysed by guanine deaminase: AJGP001_09615.
4) Xanthine <=> Urate. Reaction R02103 or R02107. No gene is listed for this step.

## GDP-D-Rha4N biosynthesis, Fru-6P => GDP-D-Rha4N (module M01006, partly present)
1) D-Fructose 6-phosphate <=> D-Mannose 6-phosphate. D-Mannose 6-phosphate <=> D-Fructose 6-phosphate (R00772, EC 5.3.1.8). Catalysed by mannose-6-phosphate isomerase: AJGP001_13090.
2) D-Mannose 6-phosphate <=> D-Mannose 1-phosphate. Reaction R01818. No gene is listed for this step.
3) D-Mannose 1-phosphate <=> GDP-mannose. GTP + D-Mannose 1-phosphate <=> Diphosphate + GDP-mannose (R00885, EC 2.7.7.13). Catalysed by mannose-1-phosphate guanylyltransferase: AJGP001_13095.
4) GDP-mannose <=> GDP-4-dehydro-6-deoxy-D-mannose. Reaction R00888 (AJGP001_13120), as in step 1 of module M01016.
5) GDP-4-dehydro-6-deoxy-D-mannose <=> GDP-4-amino-4,6-dideoxy-alpha-D-mannose. Reaction R10460. No gene is listed for this step.

## Serine biosynthesis, glycerate-3P => serine (module M00020, partly present)
1) 3-Phospho-D-glycerate <=> 3-Phosphonooxypyruvate. 3-Phospho-D-glycerate + NAD+ <=> 3-Phosphonooxypyruvate + NADH + H+ (R01513, EC 1.1.1.95). Catalysed by D-3-phosphoglycerate dehydrogenase / 2-oxoglutarate reductase: AJGP001_14905.
2) 3-Phosphonooxypyruvate <=> O-Phospho-L-serine. Reaction R04173. No gene is listed for this step.
3) O-Phospho-L-serine <=> L-Serine. O-Phospho-L-serine + H2O <=> L-Serine + Orthophosphate (R00582, EC 3.1.3.3). Catalysed by phosphoserine phosphatase: AJGP001_14900.

## Glutathione biosynthesis, glutamate => glutathione (module M00118, partly present)
1) L-Glutamate <=> gamma-L-Glutamyl-L-cysteine. ATP + L-Glutamate + L-Cysteine <=> ADP + Orthophosphate + gamma-L-Glutamyl-L-cysteine (R00894, EC 6.3.2.2). Catalysed by glutamate---cysteine ligase: AJGP001_09560.
2) gamma-L-Glutamyl-L-cysteine <=> Glutathione. ATP + gamma-L-Glutamyl-L-cysteine + Glycine <=> ADP + Orthophosphate + Glutathione (R00497, EC 6.3.2.3). Catalysed by glutamate---cysteine ligase / glutathione synthase: AJGP001_09560.

## Glycogen degradation, glycogen => glucose-6P (module M00855, partly present)
1) Starch <=> D-Glucose 1-phosphate. Starch + Orthophosphate <=> Amylose + D-Glucose 1-phosphate (R02111, EC 2.4.1.1). Catalysed by glycogen phosphorylase: AJGP001_01740.
2) D-Glucose 1-phosphate <=> D-Glucose 6-phosphate (R08639, EC 5.4.2.2). Catalysed by phosphoglucomutase: AJGP001_05200.

## dTDP-L-Rha biosynthesis, Glc-1P => dTDP-L-Rha (module M00793, partly present)
1) D-Glucose 1-phosphate <=> dTDP-glucose. dTTP + D-Glucose 1-phosphate <=> Diphosphate + dTDP-glucose (R02328, EC 2.7.7.24). Catalysed by glucose-1-phosphate thymidylyltransferase: AJGP001_13145.
2) dTDP-glucose <=> dTDP-4-oxo-6-deoxy-D-glucose. dTDP-glucose <=> dTDP-4-oxo-6-deoxy-D-glucose + H2O (R06513, EC 4.2.1.46). Catalysed by dTDP-glucose 4,6-dehydratase: AJGP001_13140, AJGP001_13545.
3) dTDP-4-oxo-6-deoxy-D-glucose <=> dTDP-4-dehydro-beta-L-rhamnose. Reaction R06514. No gene is listed for this step.
4) dTDP-4-dehydro-beta-L-rhamnose <=> dTDP-L-rhamnose. Reaction R02777. No gene is listed for this step.

## UDP-GalNAcA biosynthesis, UDP-GlcNAc => UDP-GalNAcA (module M01036, partly present)
1) UDP-N-acetyl-alpha-D-glucosamine <=> UDP-N-acetyl-2-amino-2-deoxy-D-glucuronate. UDP-N-acetyl-alpha-D-glucosamine + 2 NAD+ + H2O <=> UDP-N-acetyl-2-amino-2-deoxy-D-glucuronate + 2 NADH + 2 H+ (R00421, EC 1.1.1.136). Catalysed by UDP-N-acetyl-D-glucosamine/UDP-N-acetyl-D-galactosamine dehydrogenase: AJGP001_12885.
2) UDP-N-acetyl-2-amino-2-deoxy-D-glucuronate <=> UDP-N-acetyl-D-galactosaminuronic acid. Reaction R08706. No gene is listed for this step.
3) From the substrate of step 1: UDP-N-acetyl-alpha-D-glucosamine <=> UDP-N-acetyl-D-galactosamine. Reaction R00418. No gene is listed for this step.
4) UDP-N-acetyl-D-galactosamine <=> UDP-N-acetyl-D-galactosaminuronic acid. UDP-N-acetyl-D-galactosamine + 2 NAD+ + H2O <=> UDP-N-acetyl-D-galactosaminuronic acid + 2 NADH + 2 H+ (R06894, EC 1.1.1.-). Catalysed by UDP-N-acetyl-D-glucosamine/UDP-N-acetyl-D-galactosamine dehydrogenase: AJGP001_12885.

## Further reactions
- (25R)-3alpha,7alpha,12alpha-Trihydroxy-5beta-cholestan-26-oyl-CoA <=> (25S)-3alpha,7alpha,12alpha-Trihydroxy-5beta-cholestan-26-oyl-CoA (R08734, EC 5.1.99.4). Catalysed by alpha-methylacyl-CoA racemase: AJGP001_14850.
- (25R)-3alpha,7alpha-Dihydroxy-5beta-cholestanoyl-CoA <=> (25S)-3alpha,7alpha-Dihydroxy-5beta-cholestanoyl-CoA (R08739, EC 5.1.99.4). Catalysed by alpha-methylacyl-CoA racemase: AJGP001_14850.
- Propenoyl-CoA <=> Propanoyl-CoA. Propanoyl-CoA + NADP+ <=> Propenoyl-CoA + NADPH + H+ (R00919, EC 1.3.1.-). Catalysed by acrylyl-CoA reductase (NADPH): AJGP001_15830.
- Presqualene diphosphate <=> Squalene. Presqualene diphosphate + NADPH + H+ <=> Diphosphate + Squalene + NADP+ (R02872, EC 2.5.1.21). Catalysed by farnesyl-diphosphate farnesyltransferase: AJGP001_02570.
- Catechol <=> 2-Hydroxymuconate semialdehyde. Catechol + Oxygen <=> 2-Hydroxymuconate semialdehyde (R00816, EC 1.13.11.2). Catalysed by catechol 2,3-dioxygenase: AJGP001_02075.
- 2-Hydroxymuconate <=> gamma-Oxalocrotonate (R03966, EC 5.3.2.6). Catalysed by 4-oxalocrotonate tautomerase: AJGP001_14175.
- 4-Methylcatechol <=> 2-Hydroxy-5-methyl-cis,cis-muconic semialdehyde. 4-Methylcatechol + Oxygen <=> 2-Hydroxy-5-methyl-cis,cis-muconic semialdehyde (R05295, EC 1.13.11.2). Catalysed by catechol 2,3-dioxygenase: AJGP001_02075.
- 2-Hydroxy-5-methyl-cis,cis-muconate <=> 2-Oxo-5-methyl-cis-muconate (R05389, EC 5.3.2.6). Catalysed by 4-oxalocrotonate tautomerase: AJGP001_14175.
- 3-Oxo-OPC8-CoA <=> OPC6-CoA. OPC6-CoA + Acetyl-CoA <=> CoA + 3-Oxo-OPC8-CoA (R07891, EC 2.3.1.16). Catalysed by acetyl-CoA acyltransferase: AJGP001_02365, AJGP001_05700.
- 3-Oxo-OPC6-CoA <=> OPC4-CoA. OPC4-CoA + Acetyl-CoA <=> CoA + 3-Oxo-OPC6-CoA (R07895, EC 2.3.1.16). Catalysed by acetyl-CoA acyltransferase: AJGP001_02365, AJGP001_05700.
- 3-Oxo-OPC4-CoA <=> (+)-7-Isojasmonic acid CoA. (+)-7-Isojasmonic acid CoA + Acetyl-CoA <=> CoA + 3-Oxo-OPC4-CoA (R07899, EC 2.3.1.16). Catalysed by acetyl-CoA acyltransferase: AJGP001_02365, AJGP001_05700.
- Pyruvate <=> Oxaloacetate. ATP + Pyruvate + HCO3- <=> ADP + Orthophosphate + Oxaloacetate (R00344, EC 6.4.1.1). Catalysed by pyruvate carboxylase: AJGP001_11890.
- (R)-3-Hydroxybutanoyl-CoA <=> Crotonoyl-CoA. (R)-3-Hydroxybutanoyl-CoA <=> Crotonoyl-CoA + H2O (R03027, EC 4.2.1.55). Catalysed by 3-hydroxybutyryl-CoA dehydratase: AJGP001_06765.
- (2S)-Ethylmalonyl-CoA <=> (2R)-Ethylmalonyl-CoA (R09979, EC 5.1.99.1). Catalysed by methylmalonyl-CoA/ethylmalonyl-CoA epimerase: AJGP001_08070.
- 2-Oxoglutarate <=> L-Glutamate. L-Glutamate + NADP+ + H2O <=> 2-Oxoglutarate + Ammonia + NADPH + H+ (R00248, EC 1.4.1.13, 1.4.1.3, 1.4.1.4). Catalysed by glutamate dehydrogenase (NAD(P)+): AJGP001_01835; glutamate dehydrogenase (NADP+): AJGP001_04125; glutamate synthase (NADPH) large chain: AJGP001_15490; glutamate synthase (NADPH) small chain: AJGP001_15485.
- D-Erythrose 4-phosphate + Glycerone phosphate <=> Sedoheptulose 1,7-bisphosphate. Sedoheptulose 1,7-bisphosphate <=> Glycerone phosphate + D-Erythrose 4-phosphate (R01829, EC 4.1.2.13). Catalysed by fructose-bisphosphate aldolase, class I: AJGP001_04180; fructose-bisphosphate aldolase, class II: AJGP001_14010.
- 5'-Methylthioadenosine <=> 5-Methylthio-D-ribose. 5'-Methylthioadenosine + H2O <=> Adenine + 5-Methylthio-D-ribose (R01401, EC 3.2.2.9). Catalysed by adenosylhomocysteine nucleosidase: AJGP001_04160, AJGP001_07465.
- 5'-Methylthioadenosine <=> S-Methyl-5-thio-D-ribose 1-phosphate. 5'-Methylthioadenosine + Orthophosphate <=> Adenine + S-Methyl-5-thio-D-ribose 1-phosphate (R01402, EC 2.4.2.28). Catalysed by purine-nucleoside/S-methyl-5'-thioadenosine phosphorylase / adenosine deaminase: AJGP001_08910.
- 15-cis-Phytoene <=> all-trans-Phytofluene. 15-cis-Phytoene + Acceptor <=> all-trans-Phytofluene + Reduced acceptor (R09692, EC 1.3.99.28, 1.3.99.29, 1.3.99.31). Catalysed by phytoene desaturase: AJGP001_15440.
- all-trans-Phytofluene <=> all-trans-zeta-Carotene. all-trans-Phytofluene + Acceptor <=> all-trans-zeta-Carotene + Reduced acceptor (R04787, EC 1.3.99.28, 1.3.99.29, 1.3.99.31). Catalysed by phytoene desaturase: AJGP001_15440.
- all-trans-zeta-Carotene <=> all-trans-Neurosporene. all-trans-zeta-Carotene + Reduced acceptor + Oxygen <=> all-trans-Neurosporene + 2 H2O + Acceptor (R04798, EC 1.3.99.26, 1.3.99.28, 1.3.99.31). Catalysed by phytoene desaturase: AJGP001_15440.
- all-trans-Neurosporene <=> Lycopene. all-trans-Neurosporene + Reduced acceptor + Oxygen <=> Lycopene + Acceptor + 2 H2O (R04800, EC 1.3.99.26, 1.3.99.31). Catalysed by phytoene desaturase: AJGP001_15440.
- (5S,6S)-6-Amino-5-hydroxycyclohexa-1,3-diene-1-carboxylate <=> (1R,6S)-6-Amino-5-oxocyclohex-2-ene-1-carboxylate (R09707, EC 5.3.3.17). Catalysed by trans-2,3-dihydro-3-hydroxyanthranilate isomerase: AJGP001_04395.
- 5-Oxopentanoate <=> Glutarate. 5-Oxopentanoate + NAD+ + H2O <=> Glutarate + NADH + H+ (R02401, EC 1.2.1.20). Catalysed by succinate-semialdehyde dehydrogenase / glutarate-semialdehyde dehydrogenase: gabD (AJGP001_12735).
- L-2-Aminoadipate <=> 2-Oxoadipate. L-2-Aminoadipate + 2-Oxoglutarate <=> 2-Oxoadipate + L-Glutamate (R01939, EC 2.6.1.39). Catalysed by 2-aminoadipate transaminase: AJGP001_04170.
- Hydroxypyruvate <=> D-Glycerate. D-Glycerate + NAD+ <=> Hydroxypyruvate + NADH + H+ (R01388, EC 1.1.1.26). Catalysed by glyoxylate reductase: AJGP001_14500.
- D-Glycerate <=> 2-Phospho-D-glycerate. D-Glycerate + ATP <=> 2-Phospho-D-glycerate + ADP (R08572, EC 2.7.1.165). Catalysed by glycerate 2-kinase: AJGP001_03925.
- Glyoxylate + L-Glutamate <=> 2-Oxoglutarate + Glycine. Glycine + 2-Oxoglutarate <=> Glyoxylate + L-Glutamate (R00372, EC 2.6.1.-). Catalysed by 2-aminoadipate transaminase: AJGP001_04170.
- Glyoxylate <=> Glycine. L-Alanine + Glyoxylate <=> Pyruvate + Glycine (R00369, EC 2.6.1.-). Catalysed by 2-aminoadipate transaminase: AJGP001_04170.
- Uridine <=> alpha-D-Ribose 1-phosphate. Uridine + Orthophosphate <=> Uracil + alpha-D-Ribose 1-phosphate (R01876, EC 2.4.2.2). Catalysed by pyrimidine-nucleoside phosphorylase: deoA (AJGP001_10555).
- Adenylyl-[sulfur-carrier protein] <=> Thiocarboxy-[sulfur-carrier protein]. [Enzyme]-S-sulfanylcysteine + Adenylyl-[sulfur-carrier protein] + Reduced acceptor <=> AMP + Thiocarboxy-[sulfur-carrier protein] + [Enzyme]-cysteine + Acceptor (R07461, EC 2.8.1.4). Catalysed by tRNA uracil 4-sulfurtransferase: AJGP001_06605.
- 4-Amino-5-hydroxymethyl-2-methylpyrimidine diphosphate + 2-(2-Carboxy-4-methylthiazol-5-yl)ethyl phosphate <=> Thiamin monophosphate. 4-Amino-5-hydroxymethyl-2-methylpyrimidine diphosphate + 2-(2-Carboxy-4-methylthiazol-5-yl)ethyl phosphate <=> Thiamin monophosphate + Diphosphate + CO2 (R10712, EC 2.5.1.3). Catalysed by thiamine-phosphate pyrophosphorylase: AJGP001_15580.
- 2-Methoxy-6-all-trans-polyprenyl-1,4-benzoquinol <=> 5-Methoxy-2-methyl-3-(all-trans-polyprenyl)benzene-1,4-diol. S-Adenosyl-L-methionine + 2-Methoxy-6-all-trans-polyprenyl-1,4-benzoquinol <=> S-Adenosyl-L-homocysteine + 5-Methoxy-2-methyl-3-(all-trans-polyprenyl)benzene-1,4-diol (R09737, EC 2.1.1.201). Catalysed by demethylmenaquinone methyltransferase / 2-methoxy-6-polyprenyl-1,4-benzoquinol methylase: AJGP001_10375.
- UDP-glucose <=> UDP-glucuronate. UDP-glucose + H2O + 2 NAD+ <=> UDP-glucuronate + 2 NADH + 2 H+ (R00286, EC 1.1.1.22). Catalysed by UDPglucose 6-dehydrogenase: AJGP001_13080.
- N-Succinyl-LL-2,6-diaminoheptanedioate <=> LL-2,6-Diaminoheptanedioate. N-Succinyl-LL-2,6-diaminoheptanedioate + H2O <=> Succinate + LL-2,6-Diaminoheptanedioate (R02734, EC 3.5.1.18). Catalysed by succinyl-diaminopimelate desuccinylase: AJGP001_04770, AJGP001_06430.
- 2-(1,2-Epoxy-1,2-dihydrophenyl)acetyl-CoA <=> 2-Oxepin-2(3H)-ylideneacetyl-CoA (R09837, EC 5.3.3.18). Catalysed by 2-(1,2-epoxy-1,2-dihydrophenyl)acetyl-CoA isomerase: AJGP001_05290.
- 3-Oxo-5,6-dehydrosuberyl-CoA <=> 5-Carboxy-2-pentenoyl-CoA. 3-Oxo-5,6-dehydrosuberyl-CoA + CoA <=> 5-Carboxy-2-pentenoyl-CoA + Acetyl-CoA (R09839, EC 2.3.1.223). Catalysed by 2-(1,2-epoxy-1,2-dihydrophenyl)acetyl-CoA isomerase: AJGP001_05290.
- (3S)-3-Hydroxyadipyl-CoA <=> 3-Oxoadipyl-CoA. (3S)-3-Hydroxyadipyl-CoA + NAD+ <=> 3-Oxoadipyl-CoA + NADH + H+ (R06941, EC 1.1.1.157). Catalysed by 3-hydroxybutyryl-CoA dehydrogenase: AJGP001_14060.
- 3-Oxoadipyl-CoA <=> Succinyl-CoA. Succinyl-CoA + Acetyl-CoA <=> CoA + 3-Oxoadipyl-CoA (R00829, EC 2.3.1.16). Catalysed by acetyl-CoA acyltransferase: AJGP001_02365, AJGP001_05700.
- Oxaloacetate <=> L-Aspartate. L-Aspartate + 2-Oxoglutarate <=> Oxaloacetate + L-Glutamate (R00355, EC 2.6.1.1). Catalysed by aspartate aminotransferase: AJGP001_10235.
- Anthraniloyl-CoA <=> 2-Methylquinolin-4-ol. Anthraniloyl-CoA + 2 Malonyl-CoA <=> 2-Methylquinolin-4-ol + 3 CO2 + 3 CoA (R12049, EC 2.3.1.-). Catalysed by acyl carrier protein: AJGP001_11430.
- Indoleglycerol phosphate <=> Indole. Indoleglycerol phosphate <=> Indole + D-Glyceraldehyde 3-phosphate (R02340, EC 4.2.1.20). Catalysed by tryptophan synthase alpha chain: AJGP001_02400; tryptophan synthase beta chain: AJGP001_02395.
- Acetate <=> Acetyl-CoA. ATP + Acetate + CoA <=> AMP + Diphosphate + Acetyl-CoA (R00235, EC 6.2.1.1). Catalysed by acetyl-CoA synthetase: AJGP001_06545, AJGP001_06610.
- 5,10-Methylenetetrahydrofolate <=> 5-Methyltetrahydrofolate. 5-Methyltetrahydrofolate + NAD+ <=> 5,10-Methylenetetrahydrofolate + NADH + H+ (R07168, EC 1.5.1.54). Catalysed by methionine synthase / methylenetetrahydrofolate reductase (NADH): AJGP001_03100.
- Thiamin monophosphate <=> Thiamine. Thiamin monophosphate + H2O <=> Thiamine + Orthophosphate (R02135, EC 3.1.3.1, 3.1.3.100). Catalysed by alkaline phosphatase: AJGP001_16895; ribosome biogenesis GTPase / thiamine phosphate phosphatase: AJGP001_05215, AJGP001_11495.
- Thiamine <=> Thiamin diphosphate. ATP + Thiamine <=> AMP + Thiamin diphosphate (R00619, EC 2.7.6.2). Catalysed by thiamine pyrophosphokinase: AJGP001_11485.
- UDP-N-acetyl-alpha-D-glucosamine <=> UDP-2-acetamido-4-dehydro-2,6-dideoxyglucose. UDP-N-acetyl-alpha-D-glucosamine <=> UDP-2-acetamido-4-dehydro-2,6-dideoxyglucose + H2O (R10266, EC 4.2.1.135). Catalysed by UDP-N-acetylglucosamine 4,6-dehydratase: AJGP001_13500.
- 2-trans,6-trans-Farnesal <=> Farnesoic acid. 2-trans,6-trans-Farnesal + NAD+ + H2O <=> Farnesoic acid + NADH + H+ (R08146, EC 1.2.1.3). Catalysed by aldehyde dehydrogenase (NAD+): AJGP001_04525, AJGP001_12240.
- 3-Ureidopropionate <=> beta-Alanine. 3-Ureidopropionate + H2O <=> beta-Alanine + CO2 + Ammonia (R00905, EC 3.5.1.6). Catalysed by beta-ureidopropionase / N-carbamoyl-L-amino-acid hydrolase: AJGP001_12720.
- (R)-3-Ureidoisobutyrate <=> (R)-3-Amino-2-methylpropanoate. (R)-3-Ureidoisobutyrate + H2O <=> (R)-3-Amino-2-methylpropanoate + CO2 + Ammonia (R04666, EC 3.5.1.6). Catalysed by beta-ureidopropionase / N-carbamoyl-L-amino-acid hydrolase: AJGP001_12720.
- N-Formimino-L-glutamate <=> L-Glutamate. N-Formimino-L-glutamate + H2O <=> L-Glutamate + Formamide (R02285, EC 3.5.3.8). Catalysed by formiminoglutamase: AJGP001_03480.
- L-Threonine <=> 2-Oxobutanoate. L-Threonine <=> 2-Oxobutanoate + Ammonia (R00996, EC 4.3.1.19). Catalysed by threonine dehydratase: AJGP001_01850, AJGP001_08235.
- L-Serine <=> O-Acetyl-L-serine. L-Serine + Acetyl-CoA <=> O-Acetyl-L-serine + CoA (R00586, EC 2.3.1.30). Catalysed by serine O-acetyltransferase: AJGP001_00520.
- Ammonia <=> L-Glutamine. ATP + L-Glutamate + Ammonia <=> ADP + Orthophosphate + L-Glutamine (R00253, EC 6.3.1.2). Catalysed by glutamine synthetase: AJGP001_11050.
- (2R)-3-Sulfolactate <=> 3-Sulfopyruvate. (2R)-3-Sulfolactate + NAD+ <=> 3-Sulfopyruvate + NADH + H+ (R07136, EC 1.1.1.37). Catalysed by malate dehydrogenase: AJGP001_06760.
